Inositol phosphate metabolism in Salmonella enterica subsp enterica serovar Enteritidis str CDC 2010K 1455
Subsystem of AGORA2 Salmonella enterica subsp enterica serovar Enteritidis str CDC 2010K 1455, a genome-scale metabolic model of Salmonella enterica subsp enterica serovar Enteritidis str CDC 2010K 1455, version 2.01. It holds 3 reactions and 1 gene.

- H2O + 1D-myo-inositol 1-phosphate(2-) → myo-inositol + phosphate in the cytosol. Myo-Inositol 1-Phosphatase (EC 3.1.3.25), encoded by SEEE1455_RS24635.
- H2O + 1D-myo-inositol 3-phosphate(2-) → myo-inositol + phosphate in the cytosol. Myo-Inositol 3-Phosphatase (EC 3.1.3.25), encoded by SEEE1455_RS24635.
- H2O + 1D-myo-inositol 4-phosphate(2-) → myo-inositol + phosphate in the cytosol. Myo-Inositol 4-Phosphatase (EC 3.1.3.25), encoded by SEEE1455_RS24635.